E. coli iJR904 (bioasp/meneco-pp): Cofactor and Prosthetic Group Biosynthesis
Organism: an organism or community that the file does not name
174 reactions.
The model file names no subsystems; reactions are grouped by the subsystem or pathway that their identifiers have in BiGG, VMH, KEGG or MetaCyc, so a group may be only a fragment of its pathway.

1. 2-Methyl-4-amino-5-hydroxymethylpyrimidine diphosphatase
   2-Methyl-4-amino-5-hydroxymethylpyrimidine diphosphate + H2O => H+ + 4-Amino-2-methyl-5-phosphomethylpyrimidine + Phosphate  (cytosol)

2. 4-amino-4-deoxychorismate synthase, EC 2.6.1.85
   Chorismate + gln-L => glu-L + 4-amino-4-deoxychorismate  (cytosol)

3. 4-aminobenzoate synthase, EC 4.1.3.38
   4-amino-4-deoxychorismate => Pyruvate + H+ + 4-Aminobenzoate  (cytosol)

4. Dihydrofolate synthase, EC 6.3.2.12, 6.3.2.17
   ATP C10H12N5O13P3 + Dihydropteroate + glu-L => ADP C10H12N5O10P2 + H+ + 7,8-Dihydrofolate + Phosphate  (cytosol)

5. Dihydrofolate reductase, EC 1.5.1.3
   7,8-Dihydrofolate + H+ + NADPH <=> NADP+ + 5,6,7,8-Tetrahydrofolate  (cytosol)

6. Gamma-glutamylcysteine synthetase, EC 6.3.2.2
   ATP C10H12N5O13P3 + cys-L + glu-L => ADP C10H12N5O10P2 + H+ + Gamma-L-Glutamyl-L-cysteine + Phosphate  (cytosol)

7. Glutathione synthetase, EC 6.3.2.3
   ATP C10H12N5O13P3 + Gamma-L-Glutamyl-L-cysteine + Glycine => Reduced glutathione + ADP C10H12N5O10P2 + H+ + Phosphate  (cytosol)

8. Formaldehyde glutathione ligase (spontaneous), EC 4.4.1.22
   Formaldehyde + Reduced glutathione <=> Hydroxymethylglutathione  (cytosol)

9. Formaldehyde dehydrogenase, EC 1.1.1, 1.1.1.284
   Hydroxymethylglutathione + NAD+ <=> H+ + S-Formylglutathione + NADH  (cytosol)

10. S-Formylglutathione hydralase, EC 3.1.2.12
   S-Formylglutathione + H2O => Reduced glutathione + H+ + Formate  (cytosol)

11. Glutathione oxidoreductase, EC 1.8.1.7
   Oxidized glutathione + H+ + NADPH <=> 2 Reduced glutathione + NADP+  (cytosol)

12. Glutamyl-tRNA synthetase, EC 6.1.1, 6.1.1.17, 6.1.1.24
   ATP C10H12N5O13P3 + glu-L + TRNA (Glu) => Diphosphate + AMP C10H12N5O7P + L-Glutamyl-tRNA(Glu)  (cytosol)

13. O-Phospho-4-hydroxy-L-threonine:2-oxoglutarate aminotransferase, EC 2.6.1.52
   glu-L + 2-Oxo-3-hydroxy-4-phosphobutanoate <=> 2-Oxoglutarate + O-Phospho-4-hydroxy-L-threonine  (cytosol)

14. 4-Hydroxy-L-threonine synthase, EC 4.2.3, 4.2.3.1
   H2O + O-Phospho-4-hydroxy-L-threonine => 4-Hydroxy-L-threonine + Phosphate  (cytosol)

15. Aspartate 1-decarboxylase, EC 4.1.1.11, 4.1.1.15
   asp-L + H+ => CO2 + ala-B  (cytosol)

16. Pantothenate synthase, EC 6.3.2.1
   ala-B + ATP C10H12N5O13P3 + (R)-Pantoate => H+ + Diphosphate + AMP C10H12N5O7P + (R)-Pantothenate  (cytosol)

17. Pantothenate kinase, EC 2.7.1.33
   ATP C10H12N5O13P3 + (R)-Pantothenate => ADP C10H12N5O10P2 + H+ + D-4'-Phosphopantothenate  (cytosol)

18. Phosphopantothenate-cysteine ligase, EC 6.3.2.5
   D-4'-Phosphopantothenate + CTP C9H12N3O14P3 + cys-L => H+ + N-((R)-4-Phosphopantothenoyl)-L-cysteine + Diphosphate + CMP C9H12N3O8P  (cytosol)

19. Phosphopantothenoylcysteine decarboxylase, EC 4.1.1.36
   N-((R)-4-Phosphopantothenoyl)-L-cysteine + H+ => CO2 + Pantetheine 4'-phosphate  (cytosol)

20. Pantetheine-phosphate adenylyltransferase, EC 2.7.7.3
   ATP C10H12N5O13P3 + H+ + Pantetheine 4'-phosphate => Dephospho-CoA + Diphosphate  (cytosol)

21. Dephospho-CoA kinase, EC 2.7.1.24
   ATP C10H12N5O13P3 + Dephospho-CoA => ADP C10H12N5O10P2 + H+ + CoA  (cytosol)

22. Triphosphoribosyl-dephospho-CoA synthase, EC 2.4.2.52
   ATP C10H12N5O13P3 + Dephospho-CoA => 2'-(5''-triphosphoribosyl)-3'-dephospho-CoA + Adenine  (cytosol)

23. L-aspartate oxidase
   asp-L + Ubiquinone-8 => H+ + Iminoaspartate + Ubiquinol-8  (cytosol)

24. Quinolinate synthase, EC 2.5.1.72
   Dihydroxyacetone phosphate + Iminoaspartate => 2 H2O + Quinolinate + Phosphate  (cytosol)

25. Nicotinate-nucleotide diphosphorylase (carboxylating), EC 2.4.2.19
   2 H+ + 5-Phospho-alpha-D-ribose 1-diphosphate + Quinolinate => CO2 + Diphosphate + Nicotinate D-ribonucleotide  (cytosol)

26. Nicotinate-nucleotide dimethylbenzimidazole phosphoribosyltransferase, EC 2.4.2.21
   5,6-Dimethylbenzimidazole + Nicotinate D-ribonucleotide => H+ + Nicotinate + N1-(5-Phospho-alpha-D-ribosyl)-5,6-dimethylbenzimidazole  (cytosol)

27. L-aspartate oxidase, EC 1.5.99
   asp-L + Fumarate => Succinate + H+ + Iminoaspartate  (cytosol)

28. L-aspartate oxidase, EC 1.4.3.16
   asp-L + O2 => Hydrogen peroxide + H+ + Iminoaspartate  (cytosol)

29. Biotin sulfoxide reductase
   D-biotin d-sulfoxide + H+ + NADH => H2O + Biotin + NAD+  (cytosol)

30. Biotin sulfoxide reductase, EC 1.-.-.-
   D-biotin d-sulfoxide + H+ + NADPH => NADP+ + H2O + Biotin  (cytosol)

31. Cobinamide adenyltransferase, EC 2.5.1.17
   ATP C10H12N5O13P3 + Cobinamide + H+ <=> Adenosyl cobinamide + Inorganic triphosphate  (cytosol)

32. Adenosyl cobinamide kinase, EC 2.7.1.156
   Adenosyl cobinamide + ATP C10H12N5O13P3 => ADP C10H12N5O10P2 + H+ + Adenosyl cobinamide phosphate  (cytosol)

33. Adenosyl cobinamide phosphate guanyltransferase, EC 2.7.7.62
   Adenosyl cobinamide phosphate + GTP C10H12N5O14P3 + H+ => Adenosine-GDP-cobinamide + Diphosphate  (cytosol)

34. Adenosylcobalamin 5'-phosphate synthase, EC 2.7.8.26
   Adenosine-GDP-cobinamide + N1-(alpha-D-ribosyl)-5,6-dimethylbenzimidazole => H+ + GMP C10H12N5O8P + Adenosylcobalamin  (cytosol)

35. Chorismate pyruvate lyase, EC 4.1.3.40
   Chorismate => Pyruvate + 4-Hydroxybenzoate  (cytosol)

36. Hydroxybenzoate octaprenyltransferase, EC 2.5.1.39
   4-Hydroxybenzoate + All-trans-Octaprenyl diphosphate => 3-Octaprenyl-4-hydroxybenzoate + Diphosphate  (cytosol)

37. Octaprenyl-hydroxybenzoate decarboxylase, EC 4.1.1.98
   3-Octaprenyl-4-hydroxybenzoate + H+ => CO2 + 2-Octaprenylphenol  (cytosol)

38. 2-Octaprenylphenol hydroxylase
   2-Octaprenylphenol + 0.5 O2 => 2-Octaprenyl-6-hydroxyphenol  (cytosol)

39. 2-octaprenyl-6-hydroxyphenol methylase, EC 2.1.1.222
   2-Octaprenyl-6-hydroxyphenol + S-Adenosyl-L-methionine => H+ + 2-Octaprenyl-6-methoxyphenol + S-Adenosyl-L-homocysteine  (cytosol)

40. 2-octaprenyl-6-methoxyphenol hydroxylase
   2-Octaprenyl-6-methoxyphenol + 0.5 O2 => 2-Octaprenyl-6-methoxy-1,4-benzoquinol  (cytosol)

41. 2-octaprenyl-6-methoxyphenol hydroxylase (anaerobic)
   2-Octaprenyl-6-methoxyphenol + 2 ATP C10H12N5O13P3 + 3 H2O + NAD+ => 2 ADP C10H12N5O10P2 + 3 H+ + 2-Octaprenyl-6-methoxy-1,4-benzoquinol + 2 Phosphate + NADH  (cytosol)

42. 2-Octaprenylphenol hydroxylase (anaerobic)
   2-Octaprenylphenol + 2 ATP C10H12N5O13P3 + 3 H2O + NAD+ => 2 ADP C10H12N5O10P2 + 3 H+ + 2 Phosphate + 2-Octaprenyl-6-hydroxyphenol + NADH  (cytosol)

43. Cyclic pyranopterin monophosphate synthase, EC 4.1.99.18
   GTP C10H12N5O14P3 + H2O => Diphosphate + Cyclic pyranopterin monophosphate  (cytosol)

44. Molybdopterin synthase
   Cyclic pyranopterin monophosphate + Copper + 2 MoaD Protein with thiocarboxylate => Molybdopterin + 5 H+ + 2 MoaD Protein with carboxylate  (cytosol)

45. Molybdopterin synthase sulfurylase
   ATP C10H12N5O13P3 + H+ + MoaD Protein with carboxylate => MoaD Protein with bound AMP + Diphosphate  (cytosol)

46. MoaD sulfuration (nadh, assumed)
   IscS with bound sulfur + MoaD Protein with bound AMP + NADH => NAD+ + AMP C10H12N5O7P + MoaD Protein with thiocarboxylate + IscS sulfur acceptor protein  (cytosol)

47. ISC Cysteine desulfuration
   cys-L + IscS sulfur acceptor protein => ala-L + IscS with bound sulfur  (cytosol)

48. Alanine transaminase
   ala-L + Pyridoxal 5'-phosphate => Pyruvate + Pyridoxamine 5'-phosphate  (cytosol)

49. Hypothetical enyme, EC 3.1.3.74
   H2O + Pyridoxamine 5'-phosphate => Pyridoxamine + Phosphate  (cytosol)

50. Pyridoxamine 5'-phosphate oxidase, EC 1.4.3.5
   H2O + O2 + Pyridoxamine 5'-phosphate => Hydrogen peroxide + Pyridoxal 5'-phosphate + Ammonium  (cytosol)

51. D-alanine transaminase
   ala-D + Pyridoxal 5'-phosphate => Pyruvate + Pyridoxamine 5'-phosphate  (cytosol)

52. Pyridoxal 5-phosphate phosphatase, EC 3.1.3.74
   H2O + Pyridoxal 5'-phosphate => Pyridoxal + Phosphate  (cytosol)

53. Pyridoxal kinase, EC 2.7.1.35
   ATP C10H12N5O13P3 + Pyridoxal => ADP C10H12N5O10P2 + H+ + Pyridoxal 5'-phosphate  (cytosol)

54. 8-amino-7-oxononanoate synthase, EC 2.3.1.47
   ala-L + Pimeloyl-[acyl-carrier protein] => CO2 + ACP + 8-Amino-7-oxononanoate  (cytosol)

55. Adenosylmethionine-8-amino-7-oxononanoate transaminase, EC 2.6.1.62
   8-Amino-7-oxononanoate + S-Adenosyl-L-methionine <=> 7,8-Diaminononanoate + S-Adenosyl-4-methylthio-2-oxobutanoate  (cytosol)

56. Dethiobiotin synthase, EC 6.3.3.3
   ATP C10H12N5O13P3 + CO2 + 7,8-Diaminononanoate => ADP C10H12N5O10P2 + 3 H+ + Phosphate + Dethiobiotin  (cytosol)

57. ISC [2Fe-2S] regeneration
   [2Fe-1S] desulfurated iron-sulfur cluster + IscS with bound sulfur + IscU scaffold protein => 4 H+ + iscu-2fe2s + IscS sulfur acceptor protein  (cytosol)

58. ISC [2Fe-2S] Synthesis II
   FADH2 + 2 Fe2+ + 2 IscS with bound sulfur + iscu-2fe2s => 6 H+ + iscu-2fe2s2 + FAD + 2 IscS sulfur acceptor protein  (cytosol)

59. ISC [2Fe-2S] Transfer
   4 H+ + iscu-2fe2s => IscU scaffold protein + [2Fe-2S] iron-sulfur cluster  (cytosol)

60. ISC [2Fe-2S] Synthesis
   FADH2 + 2 Fe2+ + 2 IscS with bound sulfur + IscU scaffold protein => 6 H+ + FAD + iscu-2fe2s + 2 IscS sulfur acceptor protein  (cytosol)

61. Thiazole phosphate synthesis
   ATP C10H12N5O13P3 + Dehydroglycine + 1-deoxy-D-xylulose 5-phosphate + H+ + IscS with bound sulfur + NADPH => CO2 + NADP+ + 2 H2O + Diphosphate + AMP C10H12N5O7P + 4-Methyl-5-(2-phosphoethyl)-thiazole + IscS sulfur acceptor protein  (cytosol)

62. Thiamine-phosphate diphosphorylase, EC 2.5.1.3
   2-Methyl-4-amino-5-hydroxymethylpyrimidine diphosphate + 4-Methyl-5-(2-phosphoethyl)-thiazole + H+ => Thiamin monophosphate + Diphosphate  (cytosol)

63. Thiamine-phosphate kinase, EC 2.7.4.16
   ATP C10H12N5O13P3 + Thiamin monophosphate => ADP C10H12N5O10P2 + Thiamine diphosphate  (cytosol)

64. Molybdopterin adenylyltransferase, EC 2.7.7.75
   ATP C10H12N5O13P3 + H+ + Molybdopterin => Diphosphate + Adenylated molybdopterin  (cytosol)

65. Bis-molybdenum cofactor synthase
   Molybdenum cofactor + Adenylated molybdopterin => Copper + Bis-molybdenum cofactor + AMP C10H12N5O7P  (cytosol)

66. Bis-molybdopterin guanine dinucleotide synthase (single GDP)
   Bis-molybdenum cofactor + GTP C10H12N5O14P3 + H+ => Bis-molybdopterin mono-guanine dinucleotide + Diphosphate  (cytosol)

67. Bis-molybdopterin guanine dinucleotide synthase
   Bis-molybdopterin mono-guanine dinucleotide + GTP C10H12N5O14P3 + H+ => Bis-molybdopterin guanine dinucleotide + Diphosphate  (cytosol)

68. Tungsten bispterin cofactor synthase
   Adenylated molybdopterin + Tungsten binding cofactor => Tungsten bispterin cofactor + Copper + AMP C10H12N5O7P  (cytosol)

69. Tungsten bispterin guanine dinucleotide synthase (single GDP)
   Tungsten bispterin cofactor + GTP C10H12N5O14P3 + H+ => Diphosphate + Tungsten bispterin cofactor mono-guanine dinucleotide  (cytosol)

70. Tungsten bispterin guanine dinucleotide synthase
   Tungsten bispterin cofactor mono-guanine dinucleotide + GTP C10H12N5O14P3 + H+ => Tungsten bispterin cofactor guanine dinucleotide + Diphosphate  (cytosol)

71. Molybdenum cofactor synthase
   2 H+ + Molybdate + Adenylated molybdopterin => Copper + H2O + AMP C10H12N5O7P + Molybdenum cofactor  (cytosol)

72. Molybdopterin guanine dinucleotide synthase
   GTP C10H12N5O14P3 + H+ + Molybdenum cofactor => Molybdopterin guanine dinucleotide + Diphosphate  (cytosol)

73. Tungsten pterin cofactor synthase
   2 H+ + Adenylated molybdopterin + Tungstate => Copper + Tungsten binding cofactor + H2O + AMP C10H12N5O7P  (cytosol)

74. 3,4-Dihydroxy-2-butanone-4-phosphate synthase, EC 4.1.99.12
   ru5p-D => H+ + 3,4-dihydroxy-2-butanone 4-phosphate + Formate  (cytosol)

75. Riboflavin synthase, EC 2.5.1.78, 2.5.1.9
   4-(1-D-Ribitylamino)-5-aminouracil + 3,4-dihydroxy-2-butanone 4-phosphate => 6,7-Dimethyl-8-(1-D-ribityl)lumazine + 2 H2O + Phosphate  (cytosol)

76. Riboflavin synthase, EC 2.5.1.9
   2 6,7-Dimethyl-8-(1-D-ribityl)lumazine => 4-(1-D-Ribitylamino)-5-aminouracil + Riboflavin C17H20N4O6  (cytosol)

77. Flavin reductase, EC 1.5.1.30, 1.5.1.41
   H+ + NADPH + Riboflavin C17H20N4O6 => NADP+ + Reduced riboflavin  (cytosol)

78. Flavin reductase (NAD), EC 1.5.1.36, 1.5.1.41
   H+ + NADH + Riboflavin C17H20N4O6 => Reduced riboflavin + NAD+  (cytosol)

79. Riboflavin kinase, EC 2.7.1.26
   ATP C10H12N5O13P3 + Riboflavin C17H20N4O6 => ADP C10H12N5O10P2 + H+ + FMN C17H19N4O9P  (cytosol)

80. FMN adenylyltransferase, EC 2.7.7.2
   ATP C10H12N5O13P3 + FMN C17H19N4O9P + H+ => Diphosphate + FAD  (cytosol)

81. FMN reductase, EC 1.5.1.-, 1.5.1.36, 1.5.1.39
   FMN C17H19N4O9P + H+ + NADH => Reduced FMN + NAD+  (cytosol)

82. FMN reductase, EC 1.5.1.-, 1.5.1.38, 1.5.1.39
   FMN C17H19N4O9P + H+ + NADPH => NADP+ + Reduced FMN  (cytosol)

83. 2,3-dihydroxybenzoylserine hydrolase
   2,3-dihydroxybenzoylserine + H2O => 2,3-Dihydroxybenzoate + ser-L  (cytosol)

84. 2,3-dihydro-2,3-dihydroxybenzoate dehydrogenase, EC 1.3.1.28
   2,3-Dihydro-2,3-dihydroxybenzoate + NAD+ <=> H+ + 2,3-Dihydroxybenzoate + NADH  (cytosol)

85. (L-seryl)adenylate synthase
   ATP C10H12N5O13P3 + H+ + ser-L <=> L-seryl-AMP + Diphosphate  (cytosol)

86. Enterochelin synthase
   3 (2,3-Dihydroxybenzoyl)adenylate + 3 L-seryl-AMP => 9 H+ + Enterochelin + 6 AMP C10H12N5O7P  (cytosol)

87. Dihydromonapterin reductase
   Dihydromonapterin + H+ + NADPH => NADP+ + Tetrahydromonapterin  (cytosol)

88. 1,4-dihydroxy-2-napthoyl-CoA synthase
   H+ + O-Succinylbenzoyl-CoA => H2O + 1,4-dihydroxy-2-napthoyl-CoA  (cytosol)

89. 1,4-dihydroxy-2-napthoyl-CoA thioesterase
   1,4-dihydroxy-2-napthoyl-CoA + H2O => H+ + 1,4-Dihydroxy-2-naphthoate + CoA  (cytosol)

90. 1,4-dihydroxy-2-naphthoate octaprenyltransferase, EC 2.5.1.74
   1,4-Dihydroxy-2-naphthoate + H+ + All-trans-Octaprenyl diphosphate => CO2 + 2-Demethylmenaquinol 8 + Diphosphate  (cytosol)

91. S-adenosylmethione:2-demthylmenaquinole methyltransferase (menaquinone 8), EC 2.1.1.163
   2-Demethylmenaquinol 8 + S-Adenosyl-L-methionine => H+ + Menaquinol 8 + S-Adenosyl-L-homocysteine  (cytosol)

92. 1-Deoxy-D-xylulose kinase, EC 2.7.1
   ATP C10H12N5O13P3 + 1-deoxy-D-xylulose => ADP C10H12N5O10P2 + H+ + 1-deoxy-D-xylulose 5-phosphate  (cytosol)

93. 1-deoxy-D-xylulose reductoisomerase, EC 1.1.1.267
   1-deoxy-D-xylulose 5-phosphate + H+ + NADPH => NADP+ + 2-C-methyl-D-erythritol 4-phosphate  (cytosol)

94. 2-C-methyl-D-erythritol 4-phosphate cytidylyltransferase, EC 2.7.7.60
   2-C-methyl-D-erythritol 4-phosphate + CTP C9H12N3O14P3 + H+ => 4-(cytidine 5'-diphospho)-2-C-methyl-D-erythritol + Diphosphate  (cytosol)

95. 4-(cytidine 5'-diphospho)-2-C-methyl-D-erythritol kinase, EC 2.7.1.148
   4-(cytidine 5'-diphospho)-2-C-methyl-D-erythritol + ATP C10H12N5O13P3 => ADP C10H12N5O10P2 + H+ + 2-phospho-4-(cytidine 5'-diphospho)-2-C-methyl-D-erythritol  (cytosol)

96. 2-C-methyl-D-erythritol 2,4-cyclodiphosphate synthase, EC 4.6.1.12
   2-phospho-4-(cytidine 5'-diphospho)-2-C-methyl-D-erythritol => CMP C9H12N3O8P + 2-C-methyl-D-erythritol 2,4-cyclodiphosphate  (cytosol)

97. 2C-methyl-D-erythritol 2,4 cyclodiphosphate dehydratase
   2-C-methyl-D-erythritol 2,4-cyclodiphosphate + 2 Flavodoxin reduced + H+ => 2 Flavodoxin semi oxidized + H2O + 1-hydroxy-2-methyl-2-(E)-butenyl 4-diphosphate  (cytosol)

98. 1-hydroxy-2-methyl-2-(E)-butenyl 4-diphosphate reductase (ipdp), EC 1.17.1.2
   H+ + 1-hydroxy-2-methyl-2-(E)-butenyl 4-diphosphate + NADH => H2O + Isopentenyl diphosphate + NAD+  (cytosol)

99. Dimethylallyltranstransferase, EC 2.5.1.1
   Dimethylallyl diphosphate + Isopentenyl diphosphate => Diphosphate + Geranyl diphosphate  (cytosol)

100. Geranyltranstransferase, EC 2.5.1.10
   Geranyl diphosphate + Isopentenyl diphosphate => Farnesyl diphosphate + Diphosphate  (cytosol)

101. Heme O synthase, EC 2.5.1.-
   Farnesyl diphosphate + H2O + Protoheme C34H30FeN4O4 => Diphosphate + Heme O C49H56FeN4O5  (cytosol)

102. Octaprenyl pyrophosphate synthase, EC 2.5.1.90
   Farnesyl diphosphate + 5 Isopentenyl diphosphate => All-trans-Octaprenyl diphosphate + 5 Diphosphate  (cytosol)

103. Undecaprenyl diphosphate synthase, EC 2.5.1, 2.5.1.31, 2.5.1.
   Farnesyl diphosphate + 8 Isopentenyl diphosphate => Undecaprenyl diphosphate + 8 Diphosphate  (cytosol)

104. Isopentenyl-diphosphate D-isomerase, EC 5.3.3.2
   Isopentenyl diphosphate <=> Dimethylallyl diphosphate  (cytosol)

105. Enoylglutaryl-[ACP] methyl ester reductase, EC 1.3.1.10
   Enoylglutaryl-[acyl-carrier protein] methyl ester + H+ + NADPH => NADP+ + Glutaryl-[acyl-carrier protein] methyl ester  (cytosol)

106. 3-Oxo-pimeloyl-[ACP] methyl ester synthase
   Glutaryl-[acyl-carrier protein] methyl ester + H+ + Malonyl-[acyl-carrier protein] => CO2 + ACP + 3-Oxo-pimeloyl-[acyl-carrier protein] methyl ester  (cytosol)

107. 3-Oxo-pimeloyl-[ACP] methyl ester reductase
   H+ + NADPH + 3-Oxo-pimeloyl-[acyl-carrier protein] methyl ester => NADP+ + 3-Hydroxypimeloyl-[acyl-carrier protein] methyl ester  (cytosol)

108. 3-Oxo-pimeloyl-[ACP] methyl ester dehydratase, EC 4.2.1.59
   3-Hydroxypimeloyl-[acyl-carrier protein] methyl ester => Enoylpimeloyl-[acyl-carrier protein] methyl ester + H2O  (cytosol)

109. Enoylpimeloyl-[ACP] methyl ester reductase, EC 1.3.1.10
   Enoylpimeloyl-[acyl-carrier protein] methyl ester + H+ + NADPH => Pimeloyl-[acyl-carrier protein] methyl ester + NADP+  (cytosol)

110. Pimeloyl-[ACP] methyl ester esterase, EC 3.1.1.85
   H2O + Pimeloyl-[acyl-carrier protein] methyl ester => Pimeloyl-[acyl-carrier protein] + Methanol  (cytosol)

111. Glutamate-1-semialdehyde aminotransferase, EC 5.4.3.8
   L-Glutamate 1-semialdehyde <=> 5-Amino-4-oxopentanoate  (cytosol)

112. Porphobilinogen synthase, EC 4.2.1.24
   2 5-Amino-4-oxopentanoate => H+ + 2 H2O + Porphobilinogen  (cytosol)

113. Hydroxymethylbilane synthase, EC 2.5.1.61, 4.3.1.8
   H2O + 4 Porphobilinogen => Hydroxymethylbilane + 4 Ammonium  (cytosol)

114. Uroporphyrinogen-III synthase, EC 4.2.1.75
   Hydroxymethylbilane => Uroporphyrinogen III + H2O  (cytosol)

115. Uroporphyrinogen methyltransferase, EC 2.1.1.107
   2 S-Adenosyl-L-methionine + Uroporphyrinogen III => H+ + Dihydrosirohydrochlorin + 2 S-Adenosyl-L-homocysteine  (cytosol)

116. Uroporphyrinogen decarboxylase (uroporphyrinogen III), EC 4.1.1.37
   4 H+ + Uroporphyrinogen III => Coproporphyrinogen III + 4 CO2  (cytosol)

117. Coproporphyrinogen oxidase (O2 required), EC 1.3.3.3
   Coproporphyrinogen III + 2 H+ + O2 => 2 CO2 + 2 H2O + Protoporphyrinogen IX  (cytosol)

118. Protoporphyrinogen oxidase (aerobic), EC 1.3.3.4
   1.5 O2 + Protoporphyrinogen IX => 3 H2O + Protoporphyrin  (cytosol)

119. Ferrochelatase, EC 4.99.1.1
   Fe2+ + Protoporphyrin => 2 H+ + Protoheme C34H30FeN4O4  (cytosol)

120. Protoporphyrinogen oxidase (anaerobic), EC 1.3.3.4
   3 Fumarate + Protoporphyrinogen IX => 3 Succinate + Protoporphyrin  (cytosol)

121. Oxygen Independent coproporphyrinogen-III oxidase, EC 1.3.98.3, 1.3.99.22
   2 S-Adenosyl-L-methionine + Coproporphyrinogen III => 2 CO2 + 2 dad-5 + Protoporphyrinogen IX + 2 met-L  (cytosol)

122. 5'-deoxyadenosine nuclosidase
   dad-5 + H2O => 5'-deoxyribose + Adenine  (cytosol)

123. GDP diphosphokinase, EC 2.7.6.5
   ATP C10H12N5O13P3 + GDP C10H12N5O11P2 => Guanosine 3',5'-bis(diphosphate) + H+ + AMP C10H12N5O7P  (cytosol)

124. Guanosine-3',5'-bis(diphosphate) 3'-diphosphatase, EC 3.1.7.2
   H2O + Guanosine 3',5'-bis(diphosphate) => Diphosphate + GDP C10H12N5O11P2  (cytosol)

125. Glutathione hydralase (periplasmic), EC 3.4.19, 3.4.19.13
   Reduced glutathione + H2O => glu-L + Cys Gly C5H10N2O3S  (periplasm)

126. GTP cyclohydrolase I, EC 3.5.4.16
   GTP C10H12N5O14P3 + H2O => 2-Amino-4-hydroxy-6-(erythro-1,2,3-trihydroxypropyl)dihydropteridine triphosphate + H+ + Formate  (cytosol)

127. 6-carboxy-5,6,7,8-tetrahydropterin synthase, EC 4.1.2.50
   2-Amino-4-hydroxy-6-(erythro-1,2,3-trihydroxypropyl)dihydropteridine triphosphate + H2O => H+ + 6-carboxy-5,6,7,8-tetrahydropterin + Acetaldehyde + Inorganic triphosphate  (cytosol)

128. 7-deaza-7-carboxyguanine synthase, EC 4.3.99.3
   6-carboxy-5,6,7,8-tetrahydropterin + H+ => 7-deaza-7-carboxyguanine + Ammonium  (cytosol)

129. 7-cyano-7-carbaguanine synthase, EC 6.3.4.20
   ATP C10H12N5O13P3 + 7-deaza-7-carboxyguanine + Ammonium => ADP C10H12N5O10P2 + H+ + 7-cyano-7-carbaguanine + H2O + Phosphate  (cytosol)

130. 7-cyano-7-deazaguanine reductase, EC 1.7.1.13
   3 H+ + 2 NADPH + 7-cyano-7-carbaguanine => 2 NADP+ + 7-aminomethyl-7-deazaguanine  (cytosol)

131. Dihydroneopterin triphosphate 2'-epimerase, EC 5.1.99.
   2-Amino-4-hydroxy-6-(erythro-1,2,3-trihydroxypropyl)dihydropteridine triphosphate <=> Dihydromonapterin-triphosphate  (cytosol)

132. Dihydroneopterin triphosphate pyrophosphatase, EC 3.6.1.67
   2-Amino-4-hydroxy-6-(erythro-1,2,3-trihydroxypropyl)dihydropteridine triphosphate + H2O => Dihydroneopterin monophosphate + H+ + Diphosphate  (cytosol)

133. Dihydroneopterin monophosphate dephosphorylase, EC 3.6.1, 3.6.1.-
   Dihydroneopterin monophosphate + H2O => Phosphate + Dihydroneopterin  (cytosol)

134. Dihydroneopterin aldolase reversible, EC 4.1.2.25
   Dihydroneopterin <=> Glycolaldehyde + 6-hydroxymethyl dihydropterin  (cytosol)

135. 6-hydroxymethyl-dihydropterin pyrophosphokinase, EC 2.7.6.3
   6-hydroxymethyl dihydropterin + ATP C10H12N5O13P3 => H+ + AMP C10H12N5O7P + 6-hydroxymethyl-dihydropterin pyrophosphate  (cytosol)

136. GTP cyclohydrolase II (25drapp), EC 3.5.4.25
   GTP C10H12N5O14P3 + 3 H2O => 2,5-Diamino-6-(ribosylamino)-4-(3H)-pyrimidinone 5'-phosphate + 2 H+ + Diphosphate + Formate  (cytosol)

137. Diaminohydroxyphosphoribosylaminopryrimidine deaminase (25drapp), EC 3.5.4.26
   2,5-Diamino-6-(ribosylamino)-4-(3H)-pyrimidinone 5'-phosphate + H+ + H2O => 5-Amino-6-(5'-phosphoribosylamino)uracil + Ammonium  (cytosol)

138. GTP diphosphokinase, EC 2.7.6.5
   ATP C10H12N5O13P3 + GTP C10H12N5O14P3 => H+ + AMP C10H12N5O7P + Guanosine 3'-diphosphate 5'-triphosphate  (cytosol)

139. Guanosine 3'-diphosphate 5'-triphosphate 3'-diphosphatase, EC 3.1.7.2
   Guanosine 3'-diphosphate 5'-triphosphate + H2O => Diphosphate + GTP C10H12N5O14P3  (cytosol)

140. Hydroxyethylthiazole kinase, EC 2.7.1.50
   4-Methyl-5-(2-hydroxyethyl)-thiazole + ATP C10H12N5O13P3 => ADP C10H12N5O10P2 + H+ + 4-Methyl-5-(2-phosphoethyl)-thiazole  (cytosol)

141. Hydroxymethylpyrimidine kinase (ATP), EC 2.7.1.49
   4-Amino-5-hydroxymethyl-2-methylpyrimidine + ATP C10H12N5O13P3 => ADP C10H12N5O10P2 + H+ + 4-Amino-2-methyl-5-phosphomethylpyrimidine  (cytosol)

142. Isochorismate synthase, EC 5.4.4.2
   Chorismate <=> Isochorismate  (cytosol)

143. Isochorismatase, EC 3.3.2.1
   H2O + Isochorismate => Pyruvate + 2,3-Dihydro-2,3-dihydroxybenzoate  (cytosol)

144. Lipoate-ATP adenylate transferase, EC 2.7.7.63, 6.3.1.20
   ATP C10H12N5O13P3 + Lipoate => Diphosphate + Lipoyl-AMP  (cytosol)

145. Lipoyl-adenylate protein ligase
   Lipoyl-AMP => AMP C10H12N5O7P + Lipoate (protein bound)  (cytosol)

146. 3-methyl-2-oxobutanoate hydroxymethyltransferase, EC 2.1.2.11
   3-Methyl-2-oxobutanoate + H2O + 5,10-Methylenetetrahydrofolate => 5,6,7,8-Tetrahydrofolate + 2-Dehydropantoate  (cytosol)

147. 2-dehydropantoate 2-reductase, EC 1.1.1.169
   2-Dehydropantoate + H+ + NADPH => NADP+ + (R)-Pantoate  (cytosol)

148. NAD diphosphatase, EC 3.6.1.22, 3.6.1.9
   H2O + NAD+ => NMN C11H14N2O8P + 2 H+ + AMP C10H12N5O7P  (cytosol)

149. Nicotinamide-nucleotide adenylyltransferase, EC 2.7.7.1, 2.7.7.18
   ATP C10H12N5O13P3 + H+ + NMN C11H14N2O8P => Diphosphate + NAD+  (cytosol)

150. NAD kinase, EC 2.7.1.23
   ATP C10H12N5O13P3 + NAD+ => ADP C10H12N5O10P2 + NADP+ + H+  (cytosol)

151. NAD nucleosidase, EC 3.2.2.5, 3.2.2.6, 3.5.1.-
   H2O + NAD+ => H+ + Nicotinamide + ADPribose C15H21N5O14P2  (cytosol)

152. Nicotinamidase, EC 3.5.1.19
   H2O + Nicotinamide => Nicotinate + Ammonium  (cytosol)

153. NADP phosphatase, EC 3.1.3.-, 3.1.3.1, 3.1.3.2
   H2O + NADP+ => Phosphate + NAD+  (cytosol)

154. NAD synthase (nh3), EC 6.3.1.5, 6.3.5.1
   ATP C10H12N5O13P3 + Deamino-NAD+ + Ammonium => H+ + Diphosphate + NAD+ + AMP C10H12N5O7P  (cytosol)

155. Octanoate non-lipoylated apo domain ligase
   ATP C10H12N5O13P3 + H+ + Octanoate (n-C8:0) => Octanoate (protein bound) + Diphosphate + AMP C10H12N5O7P  (cytosol)

156. Lipoate synthase
   [4Fe-4S] iron-sulfur cluster + 2 S-Adenosyl-L-methionine + H+ + NAD+ + Octanoate (protein bound) => 2 dad-5 + 2 Fe2+ + Lipoate (protein bound) + [2Fe-2S] iron-sulfur cluster + NADH + 2 met-L  (cytosol)

157. SUF [2Fe-2S] Synthesis
   ATP C10H12N5O13P3 + FADH2 + 2 Fe2+ + H2O + SufBCD scaffold complex + 2 SufSE with bound sulfur => ADP C10H12N5O10P2 + 7 H+ + 2 SufSE sulfur acceptor complex + Phosphate + FAD + sufbcd-2fe2s  (cytosol)

158. SUF [2Fe-2S] Synthesis II
   ATP C10H12N5O13P3 + FADH2 + 2 Fe2+ + H2O + sufbcd-2fe2s + 2 SufSE with bound sulfur => ADP C10H12N5O10P2 + 7 H+ + 2 SufSE sulfur acceptor complex + Phosphate + FAD + sufbcd-2fe2s2  (cytosol)

159. SUF [4Fe-4S] Reduction
   FADH2 + 2 H+ + sufbcd-2fe2s2 => sufbcd-4fe4s + FAD  (cytosol)

160. SUF [4Fe-4S] Transfer
   4 H+ + sufbcd-4fe4s => SufBCD scaffold complex + [4Fe-4S] iron-sulfur cluster  (cytosol)

161. Iron-sulfur cluster damage (peroxide, spontaneous)
   2 [4Fe-4S] iron-sulfur cluster + 2 H+ + Hydrogen peroxide => 2 Iron (Fe3+) + 2 [3Fe-4S] damaged iron-sulfur cluster + 2 H2O  (cytosol)

162. SUF [2Fe-2S] regeneration
   [2Fe-1S] desulfurated iron-sulfur cluster + ATP C10H12N5O13P3 + H2O + SufBCD scaffold complex + SufSE with bound sulfur => ADP C10H12N5O10P2 + 5 H+ + SufSE sulfur acceptor complex + Phosphate + sufbcd-2fe2s  (cytosol)

163. SUF [2Fe-2S] Transfer
   4 H+ + sufbcd-2fe2s => SufBCD scaffold complex + [2Fe-2S] iron-sulfur cluster  (cytosol)

164. Sirohydrochlorin ferrochelatase, EC 4.99.1.4
   Fe2+ + Sirohydrochlorin => 3 H+ + Siroheme C42H36FeN4O16  (cytosol)

165. 3-Oxo-glutaryl-[ACP] methyl ester reductase
   H+ + NADPH + 3-Oxo-glutaryl-[acyl-carrier protein] methyl ester => NADP+ + 3-Hydroxyglutaryl-[acyl-carrier protein] methyl ester  (cytosol)

166. 2-Octaprenyl-3-methyl-6-methoxy-1,4-benzoquinol hydroxylase (anaerobic)
   2-Octaprenyl-3-methyl-6-methoxy- 1,4-benzoquinol + 2 ATP C10H12N5O13P3 + 3 H2O + NAD+ => 2 ADP C10H12N5O10P2 + 3 H+ + 2-Octaprenyl-3-methyl-5-hydroxy-6-methoxy-1,4-benzoquinol + 2 Phosphate + NADH  (cytosol)

167. 3-Dimethylubiquinonol 3-methyltransferase, EC 2.1.1.64
   2-Octaprenyl-3-methyl-5-hydroxy-6-methoxy-1,4-benzoquinol + S-Adenosyl-L-methionine => H+ + Ubiquinol-8 + S-Adenosyl-L-homocysteine  (cytosol)

168. Pyridoxine 5'-phosphate oxidase, EC 1.4.3.5
   O2 + Pyridoxine 5'-phosphate => Hydrogen peroxide + Pyridoxal 5'-phosphate  (cytosol)

169. Pyridoxine 5-phosphate phosphatase, EC 3.1.3.74
   H2O + Pyridoxine 5'-phosphate => Pyridoxine + Phosphate  (cytosol)

170. Erythronate 4-phosphate (4per) dehydrogenase, EC 1.1.1.290
   4-Phospho-D-erythronate + NAD+ <=> 2-Oxo-3-hydroxy-4-phosphobutanoate + H+ + NADH  (cytosol)

171. 2-succinyl-6-hydroxy-2,4-cyclohexadiene 1-carboxylate synthase, EC 4.2.99.20
   2-succinyl-5-enolpyruvyl-6-hydroxy-3-cyclohexene-1-carboxylate => Pyruvate + 2-Succinyl-6-hydroxy-2,4-cyclohexadiene-1-carboxylate  (cytosol)

172. O-succinylbenzoate-CoA synthase, EC 4.2.1.113
   2-Succinyl-6-hydroxy-2,4-cyclohexadiene-1-carboxylate => O-Succinylbenzoate + H2O  (cytosol)

173. Thiamine kinase, EC 2.7.1.89
   ATP C10H12N5O13P3 + Thiamin => ADP C10H12N5O10P2 + H+ + Thiamin monophosphate  (cytosol)

174. Tyrosine lyase, EC 4.1.99.19
   S-Adenosyl-L-methionine + NADPH + tyr-L => NADP+ + H+ + P-Cresol + dad-5 + Dehydroglycine + met-L  (cytosol)